GCF_964243965.1 (pascalaldo/bigg_models_data): Cell Wall/Membrane/Envelope Metabolism
Organism: an organism or community that the file does not name
3 reactions and 3 genes.
The model file names no subsystems; reactions are grouped by the subsystem or pathway that their identifiers have in BiGG, VMH, KEGG or MetaCyc, so a group may be only a fragment of its pathway.

reaction | equation | compartment | EC | gene rule | PMID
MI1PP_1: Myo-inositol 1-phosphatase | H2O + 1D-myo-Inositol 1-phosphate => Myo-Inositol + Phosphate | cytosol | - | CLOINNGCF_964243965_09430 | -
UAGDP_1: UDP-N-acetylglucosamine diphosphorylase | N-Acetyl-D-glucosamine 1-phosphate + UTP + H+ => Diphosphate + UDP-N-acetyl-D-glucosamine | cytosol | - | CLOINNGCF_964243965_19495 | -
UAGCVT_1: UDP-N-acetylglucosamine 1-carboxyvinyltransferase | Phosphoenolpyruvate + UDP-N-acetyl-D-glucosamine => Phosphate + UDP-N-acetyl-3-O-(1-carboxyvinyl)-D-glucosamine | cytosol | - | CLOINNGCF_964243965_19605 | -

Genes: CLOINNGCF_964243965_09430, CLOINNGCF_964243965_19605, CLOINNGCF_964243965_19495